Pantothenate and CoA biosynthesis in Ligilactobacillus ruminis ATCC 27782
Subsystem of KBase model GCF_000224985.1, a genome-scale metabolic model of Ligilactobacillus ruminis ATCC 27782. It holds 12 reactions and 5 genes.
The model file names no subsystems; reactions are grouped by the subsystem or pathway that their identifiers have in BiGG, VMH, KEGG or MetaCyc, so a group may be only a fragment of its pathway.

1. CoA:apo-[acyl-carrier-protein] pantetheinephosphotransferase (rxn06023_c0), EC 2.7.8.-, 2.7.8.7
   CoA + apo-ACP <-> Adenosine 3-5-bisphosphate + ACP  (cytosol)
   Genes: acpS

2. ATP:pantothenate 4'-phosphotransferase (rxn12510_c0), EC 2.7.1.33
   ATP + PAN <-> ADP + H+ + 4-phosphopantothenate  (cytosol)
   Genes: coaA

3. (R)-4'-Phosphopantothenate:L-cysteine ligase (rxn09177_c0), EC 6.3.2.5
   CTP + L-Cysteine + 4-phosphopantothenate <-> PPi + CMP + 2 H+ + (R)-4'-Phosphopantothenoyl-L-cysteine  (cytosol)
   Genes: coaBC

4. N-[(R)-4'-Phosphopantothenoyl]-L-cysteine carboxy-lyase (rxn02341_c0), EC 4.1.1.36
   H+ + (R)-4'-Phosphopantothenoyl-L-cysteine -> CO2 + Phosphopantetheine  (cytosol)
   Genes: coaBC

5. ATP:pantetheine-4'-phosphate adenylyltransferase (rxn02175_c0), EC 2.7.7.3
   ATP + Phosphopantetheine <-> PPi + Dephospho-CoA  (cytosol)
   Genes: coaD

6. ATP:dephospho-CoA 3'-phosphotransferase (rxn00100_c0), EC 2.7.1.24
   ATP + Dephospho-CoA -> ADP + CoA + H+  (cytosol)
   Genes: coaE

7. (R)-4'-Phosphopantothenate:L-cysteine ligase (rxn12512_c0), EC 6.3.2.5, 6.3.2.51
   ATP + L-Cysteine + 4-phosphopantothenate -> PPi + AMP + 2 H+ + (R)-4'-Phosphopantothenoyl-L-cysteine  (cytosol)
   Genes: coaBC

8. pyruvate:pyruvate acetaldehydetransferase (decarboxylating) (rxn00003_c0), EC 2.2.1.6
   2 Pyruvate + H+ -> CO2 + ALCTT  (cytosol)

9. 2,3-Dihydroxy-3-methylbutanoate:NADP+ oxidoreductase (isomerizing) (rxn02186_c0), EC 1.1.1.86
   NADPH + H+ + ALCTT -> NADP + 2,3-Dihydroxy-isovalerate  (cytosol)

10. 2,3-Dihydroxy-3-methylbutanoate hydro-lyase (rxn00898_c0), EC 4.2.1.9
   2,3-Dihydroxy-isovalerate -> H2O + 3-Methyl-2-oxobutanoate  (cytosol)

11. 5,10-Methylenetetrahydrofolate:3-methyl-2-oxobutanoate hydroxymethyltransferase (rxn00912_c0), EC 2.1.2.11
   H2O + 3-Methyl-2-oxobutanoate + 5-10-Methylenetetrahydrofolate -> Tetrahydrofolate + 2-Dehydropantoate  (cytosol)

12. (R)-Pantoate:NADP+ 2-oxidoreductase (rxn01790_c0), EC 1.1.1.169
   NADPH + H+ + 2-Dehydropantoate -> NADP + Pantoate  (cytosol)

Genes: coaBC, coaE, coaD, acpS, coaA